One subsystem of ZS_bin_23_pep (JianfengLiu1/Biohydrogen_GEMs_iMeta), a genome-scale metabolic model of an organism or community that the file does not name: 58 reactions and 21 genes.
The model file names no subsystems; reactions are grouped by the subsystem or pathway that their identifiers have in BiGG, VMH, KEGG or MetaCyc, so a group may be only a fragment of its pathway.

1. Adenylate kinase, EC 2.7.4.3
   AMP + ATP <=> 2 ADP  (cytosol)

2. ATP amine hydrolysis (spontaneous), EC 3.5.4.17, 3.5.4.18
   ATP + H2O + H+ => ITP + Ammonium  (cytosol)
   Genes: none (spontaneous)

3. Nucleoside triphosphate pyrophosphorylase (itp), EC 3.6.1.-, 3.6.1.8, 3.6.1.9
   H2O + ITP => H+ + IMP + Diphosphate  (cytosol)
   Genes: ZS_bin_23_GM000285 or ZS_bin_23_GM001133

4. CMP nucleosidase, EC 3.2.2.10
   CMP + H2O => Cytosine + Alpha-D-Ribose 5-phosphate  (cytosol)

5. Cytosine deaminase, EC 3.5.4.1
   Cytosine + H2O + H+ => Ammonium + Uracil  (cytosol)
   Genes: ZS_bin_23_GM000032

6. Cytidine deaminase, EC 3.5.4.5
   Cytidine + H2O + H+ => Ammonium + Uridine  (cytosol)
   Genes: ZS_bin_23_GM000931

7. Uridine kinase  ATPUridine, EC 2.7.1.213, 2.7.1.48
   ATP + Uridine => ADP + H+ + UMP  (cytosol)
   Genes: ZS_bin_23_GM001135

8. UMP kinase, EC 2.7.4.14, 2.7.4.22, 2.7.4.4
   ATP + UMP <=> ADP + UDP  (cytosol)
   Genes: ZS_bin_23_GM001318 or ZS_bin_23_GM001381

9. Uridine kinase (GTP:Uridine), EC 2.7.1.48
   GTP + Uridine => GDP + H+ + UMP  (cytosol)
   Genes: ZS_bin_23_GM001135

10. ATP:cytidine 5'-phosphotransferase, EC 2.7.1.213, 2.7.1.48
   ATP + Cytidine => ADP + CMP + H+  (cytosol)
   Genes: ZS_bin_23_GM001135

11. Cytidine kinase (GTP), EC 2.7.1.213, 2.7.1.48
   Cytidine + GTP => CMP + GDP + H+  (cytosol)
   Genes: ZS_bin_23_GM001135

12. Cytidylate kinase (CMP), EC 2.7.4.14, 2.7.4.25
   ATP + CMP <=> ADP + CDP  (cytosol)
   Genes: ZS_bin_23_GM001318

13. Nucleoside-diphosphate kinase (ATP:CDP), EC 2.7.4.6
   ATP + CDP <=> ADP + CTP  (cytosol)

14. Nucleoside-triphosphatase (CTP), EC 3.6.1.15, 3.6.1.5
   CTP + H2O => CDP + H+ + Phosphate  (cytosol)
   Genes: ZS_bin_23_GM000285

15. Ribonucleoside-diphosphate reductase (CDP), EC 1.17.4.1
   CDP + Reduced thioredoxin => DCDP + H2O + Oxidized thioredoxin  (cytosol)
   Genes: ZS_bin_23_GM000877

16. Cytidylate kinase (dCMP), EC 2.7.4.13, 2.7.4.14, 2.7.4.25
   ATP + DCMP <=> ADP + DCDP  (cytosol)
   Genes: ZS_bin_23_GM001318

17. Nucleoside triphosphate pyrophosphorylase (ctp), EC 3.6.1.65, 3.6.1.8, 3.6.1.9
   CTP + H2O => CMP + H+ + Diphosphate  (cytosol)
   Genes: ZS_bin_23_GM001133

18. Ribonucleoside triphosphate reductase  CTP, EC 1.17.4.2
   CTP + Reduced thioredoxin => DCTP + H2O + Oxidized thioredoxin  (cytosol)
   Genes: ZS_bin_23_GM000670

19. Nucleoside triphosphate pyrophosphorylase (dctp), EC 3.6.1.12, 3.6.1.65, 3.6.1.9
   DCTP + H2O => DCMP + H+ + Diphosphate  (cytosol)
   Genes: ZS_bin_23_GM001133

20. 5'-nucleotidase (dCMP), EC 3.1.3.5, 3.1.3.89
   DCMP + H2O => Deoxycytidine + Phosphate  (cytosol)
   Genes: ZS_bin_23_GM000405

21. Deoxycytidine deaminase, EC 3.5.4.5
   Deoxycytidine + H2O + H+ => Deoxyuridine + Ammonium  (cytosol)
   Genes: ZS_bin_23_GM000931

22. Diguanylate cyclase
   2 GTP => Cyclic diguanosine monophosphate + 2 Diphosphate  (cytosol)
   Genes: ZS_bin_23_GM001051

23. GTP amine hydrolysis (spontaneous)
   GTP + H2O + H+ => Ammonium + XTP  (cytosol)
   Genes: none (spontaneous)

24. Nucleoside triphosphate pyrophosphorylase (xtp), EC 3.6.1.-, 3.6.1.66
   H2O + XTP => H+ + Diphosphate + Xanthosine 5'-phosphate  (cytosol)
   Genes: ZS_bin_23_GM000285

25. 5'-nucleotidase (XMP), EC 3.1.3.5
   H2O + Xanthosine 5'-phosphate => Phosphate + Xanthosine  (cytosol)

26. Linear diguanylate phosphodiesterase
   5-Phosphoguanylyl(3->5)guanosine + H2O => 2 GMP + H+  (cytosol)

27. Guanylate kinase (GMP:ATP), EC 2.7.4.8
   ATP + GMP <=> ADP + GDP  (cytosol)
   Genes: ZS_bin_23_GM000480

28. Nucleoside-diphosphate kinase (ATP:GDP), EC 2.7.4.6
   ATP + GDP <=> ADP + GTP  (cytosol)

29. Nicotinate-nucleotide adenylyltransferase, EC 2.7.7.1, 2.7.7.18
   ATP + H+ + Nicotinate D-ribonucleotide <=> Deamino-NAD+ + Diphosphate  (cytosol)
   Genes: ZS_bin_23_GM000037

30. Nucleoside-triphosphatase (GTP), EC 3.6.1.15, 3.6.1.5, 3.6.5.1, 3.6.5.2, 3.6.5.3, 3.6.5.4, 3.6.5.5, 3.6.5.6
   GTP + H2O => GDP + H+ + Phosphate  (cytosol)
   Genes: ZS_bin_23_GM000497 or ZS_bin_23_GM000936 or (ZS_bin_23_GM000496 and ZS_bin_23_GM000497 and ZS_bin_23_GM000907)

31. Nucleoside triphosphate pyrophosphorylase (gtp), EC 3.6.1.-, 3.6.1.8, 3.6.1.9
   GTP + H2O => GMP + H+ + Diphosphate  (cytosol)
   Genes: ZS_bin_23_GM001133

32. Nucleoside triphosphate pyrophosphorylase (atp), EC 3.6.1.8, 3.6.1.9
   ATP + H2O => AMP + H+ + Diphosphate  (cytosol)
   Genes: ZS_bin_23_GM001133

33. Nucleoside triphosphate pyrophosphorylase (dttp), EC 3.6.1.19, 3.6.1.9
   DTTP + H2O => DTMP + H+ + Diphosphate  (cytosol)
   Genes: ZS_bin_23_GM000294 or ZS_bin_23_GM001133

34. DTMP kinase, EC 2.7.4.12, 2.7.4.13, 2.7.4.9
   ATP + DTMP <=> ADP + DTDP  (cytosol)

35. Purine-nucleoside phosphorylase (Adenosine), EC 2.4.2.1
   Adenosine + Phosphate <=> Adenine + Alpha-D-Ribose 1-phosphate  (cytosol)

36. Adenine phosphoribosyltransferase, EC 2.4.2.7, 2.4.2.8
   Adenine + 5-Phospho-alpha-D-ribose 1-diphosphate => AMP + Diphosphate  (cytosol)

37. Purine-nucleoside phosphorylase (Guanosine), EC 2.4.2.1, 2.4.2.15
   Guanosine + Phosphate <=> Guanine + Alpha-D-Ribose 1-phosphate  (cytosol)

38. Ribonucleoside-diphosphate reductase (ADP), EC 1.17.4.1
   ADP + Reduced thioredoxin => DADP + H2O + Oxidized thioredoxin  (cytosol)
   Genes: ZS_bin_23_GM000877

39. Ribonucleoside-diphosphate reductase (GDP), EC 1.17.4.1
   GDP + Reduced thioredoxin => DGDP + H2O + Oxidized thioredoxin  (cytosol)
   Genes: ZS_bin_23_GM000877

40. Deoxyguanylate kinase (dGMP:ATP), EC 2.7.4.12, 2.7.4.13, 2.7.4.8
   ATP + DGMP <=> ADP + DGDP  (cytosol)
   Genes: ZS_bin_23_GM000480

41. Ribonucleoside-diphosphate reductase (UDP), EC 1.17.4.1
   Reduced thioredoxin + UDP => DUDP + H2O + Oxidized thioredoxin  (cytosol)
   Genes: ZS_bin_23_GM000877

42. Uridylate kinase (dUMP), EC 2.7.4.13, 2.7.4.4, 2.7.4.9
   ATP + DUMP <=> ADP + DUDP  (cytosol)
   Genes: ZS_bin_23_GM001318 or ZS_bin_23_GM001381

43. Ribonucleoside triphosphate reductase  ATP, EC 1.17.4.2
   ATP + Reduced thioredoxin => DATP + H2O + Oxidized thioredoxin  (cytosol)
   Genes: ZS_bin_23_GM000670

44. DATP amine hydrolysis (spontaneous)
   DATP + H2O + H+ => DITP(4-) + Ammonium  (cytosol)
   Genes: none (spontaneous)

45. Nucleoside triphosphate pyrophosphorylase (ditp), EC 3.6.1.-, 3.6.1.66
   DITP(4-) + H2O => DIMP C10H12N4O7P + H+ + Diphosphate  (cytosol)
   Genes: ZS_bin_23_GM000285 or ZS_bin_23_GM001133

46. 5'-nucleotidase (dIMP)
   DIMP C10H12N4O7P + H2O => Deoxyinosine + Phosphate  (cytosol)
   Genes: ZS_bin_23_GM000405

47. Nucleoside triphosphate pyrophosphorylase (datp), EC 3.6.1.19, 3.6.1.9
   DATP + H2O => DAMP + H+ + Diphosphate  (cytosol)
   Genes: ZS_bin_23_GM001133

48. 5'-nucleotidase (dAMP), EC 3.1.3.5, 3.1.3.89
   DAMP + H2O => Deoxyadenosine + Phosphate  (cytosol)
   Genes: ZS_bin_23_GM000405

49. Ribonucleoside triphosphate reductase  GTP, EC 1.17.4.2
   GTP + Reduced thioredoxin => DGTP + H2O + Oxidized thioredoxin  (cytosol)
   Genes: ZS_bin_23_GM000670

50. Nucleoside triphosphate pyrophosphorylase (dgtp), EC 3.6.1.-, 3.6.1.19, 3.6.1.9
   DGTP + H2O => DGMP + H+ + Diphosphate  (cytosol)
   Genes: ZS_bin_23_GM001133

51. 5'-nucleotidase (dGMP), EC 3.1.3.5, 3.1.3.89
   DGMP + H2O => Deoxyguanosine + Phosphate  (cytosol)
   Genes: ZS_bin_23_GM000405

52. Xanthine phosphoribosyltransferase, EC 2.4.2.22, 2.4.2.8
   5-Phospho-alpha-D-ribose 1-diphosphate + Xanthine => Diphosphate + Xanthosine 5'-phosphate  (cytosol)
   Genes: ZS_bin_23_GM000783

53. Nucleoside-diphosphate kinase (ATP:UDP), EC 2.7.4.6
   ATP + UDP <=> ADP + UTP  (cytosol)

54. Nucleoside triphosphate pyrophosphorylase (utp), EC 3.6.1.8, 3.6.1.9
   H2O + UTP => H+ + Diphosphate + UMP  (cytosol)
   Genes: ZS_bin_23_GM000294 or ZS_bin_23_GM001133

55. Ribonucleoside triphosphate reductase  UTP, EC 1.17.4.2
   Reduced thioredoxin + UTP => DUTP + H2O + Oxidized thioredoxin  (cytosol)
   Genes: ZS_bin_23_GM000670

56. DUTP diphosphatase, EC 3.6.1.-, 3.6.1.23, 3.6.1.9
   DUTP + H2O => DUMP + H+ + Diphosphate  (cytosol)
   Genes: ZS_bin_23_GM000419

57. 5'-nucleotidase (dUMP), EC 3.1.3.5, 3.1.3.89
   DUMP + H2O => Deoxyuridine + Phosphate  (cytosol)
   Genes: ZS_bin_23_GM000405

58. Thymidylate synthase, EC 2.1.1.45
   DUMP + 5,10-Methylenetetrahydrofolate => 7,8-Dihydrofolate + DTMP  (cytosol)
   Genes: ZS_bin_23_GM000658

Subsystem: Nucleotide Salvage Pathway